208224.0 (lanl/friendlyNets): Arginine and proline metabolism
Organism: Enterobacter kobei
33 reactions and 41 genes.
The model file names no subsystems; reactions are grouped by the subsystem or pathway that their identifiers have in BiGG, VMH, KEGG or MetaCyc, so a group may be only a fragment of its pathway.

- Creatinine + H2O + H+ <-> N-Methylhydantoin + NH3 in the cytosol. Creatinine iminohydrolase (EC 3.5.4.1, 3.5.4.21), encoded by WP_023331477.1.
- gamma-glutamyl-gamma-butyraldehyde + H2O + NADP -> gamma-Glutamyl-GABA + NADPH + 2 H+ in the cytosol. gamma-glutamyl-gamma aminobutyric acid dehydrogenase (EC 1.2.1.-), encoded by WP_038421179.1.
- H2O + gamma-Glutamyl-GABA <-> L-Glutamate + GABA in the cytosol. 4-(Glutamylamino)butanoate amidohydrolase (EC 3.5.1.94), encoded by WP_196298440.1.
- N2-Succinyl-L-ornithine + 2-Oxoglutarate <-> N-Succinyl-L-glutamate 5-semialdehyde + L-Glutamate in the cytosol. N2-succinyl-L-ornithine:2-oxoglutarate 5-aminotransferase (EC 2.6.1.13, 2.6.1.81), encoded by astC [WP_023332757.1].
- ATP + L-Glutamate -> L-Glutamyl 5-phosphate + ADP in the cytosol. ATP:L-glutamate 5-phosphotransferase (EC 2.7.2.11), encoded by proB [WP_014882684.1].
- NADPH + H+ + L-Glutamyl 5-phosphate -> L-Glutamate5-semialdehyde + NADP + Phosphate in the cytosol. L-glutamate-5-semialdehyde:NADP+ 5-oxidoreductase (phosphorylating) (EC 1.2.1.41), encoded by WP_014882685.1.
- H2O + NAD + L-Glutamate5-semialdehyde -> NADH + L-Glutamate + 2 H+ in the cytosol. L-Glutamate 5-semialdehyde:NAD+ oxidoreductase (EC 1.2.1.88, 1.5.1.12), encoded by WP_023337071.1.
- Acetyl-CoA + L-Glutamate -> N-Acetyl-L-glutamate + CoA + H+ in the cytosol. Acetyl-CoA:L-glutamate N-acetyltransferase (EC 2.3.1.1), encoded by argA [WP_014885072.1] or LCD42_RS17725 [WP_014885090.1] or WP_023337296.1 or WP_014883937.1 or WP_032629315.1 or LCD42_RS20710 [WP_023337926.1] or LCD42_RS14730 [WP_014884551.1] or LCD42_RS10810 [WP_014883841.1].
- ATP + N-Acetyl-L-glutamate <-> n-acetylglutamyl-phosphate + ADP in the cytosol. ATP:N-acetyl-L-glutamate 5-phosphotransferase (EC 2.7.2.8), encoded by argB [WP_086527814.1].
- NADPH + H+ + n-acetylglutamyl-phosphate -> NADP + Phosphate + 2-Acetamido-5-oxopentanoate in the cytosol. N-acetyl-L-glutamate-5-semialdehyde:NADP+ 5-oxidoreductase (phosphrylating) (EC 1.2.1.38), encoded by WP_023336464.1.
- N-Acetylornithine + 2-Oxoglutarate <-> 2-Acetamido-5-oxopentanoate + L-Glutamate in the cytosol. N2-Acetyl-L-ornithine:2-oxoglutarate aminotransferase (EC 2.6.1.11), encoded by WP_023337902.1.
- 2-Oxoglutarate + Putrescine <-> 4-Aminobutanal + L-Glutamate in the cytosol. putrescine:2-oxoglutarate aminotransferase (EC 2.6.1.29, 2.6.1.82), encoded by ygjG [WP_023337828.1].
- ATP + L-Glutamate + Putrescine -> gamma-L-Glutamylputrescine + ADP + Phosphate + H+ in the cytosol. glutamate putrescine ligase (EC 6.3.1.11), encoded by WP_023337216.1.
- H2O + N-Succinyl-L-glutamate <-> L-Glutamate + Succinate in the cytosol. N-succinyl-L-glutamate amidohydrolase (EC 3.5.1.96), encoded by WP_023337153.1.
- H2O + NADP + 4-Aminobutanal -> NADPH + 2 H+ + GABA in the cytosol. 4-Aminobutyraldehyde:NAD+ oxidoreductase (EC 1.2.1.3), encoded by WP_014882024.1 or WP_023337741.1 or WP_014882394.1.
- H2O + NAD + 4-Aminobutanal -> NADH + 2 H+ + GABA in the cytosol. 4-aminobutanal:NAD+ 1-oxidoreductase (EC 1.2.1.-, 1.2.1.19, 1.2.1.3), encoded by patD [WP_014883957.1] or WP_014882024.1 or WP_023337741.1 or WP_014882394.1.
- L-Glutamate5-semialdehyde -> H2O + H+ + 1-Pyrroline-5-carboxylate in the cytosol. L-glutamate 5-semialdehyde dehydratase (spontaneous), no gene assigned.
- FAD + L-Proline <-> 1-Pyrroline-5-carboxylate + FADH2 in the cytosol. Proline dehydrogenase (EC 1.5.99.8), encoded by WP_023337071.1.
- NADP + L-Proline <-> NADPH + 2 H+ + 1-Pyrroline-5-carboxylate in the cytosol. L-Proline:NADP+ 5-oxidoreductase (EC 1.5.1.2), encoded by proC [WP_014882733.1].
- NAD + L-Proline <-> NADH + 2 H+ + 1-Pyrroline-5-carboxylate in the cytosol. L-Proline:NAD+ 5-oxidoreductase (EC 1.5.1.2), encoded by proC [WP_014882733.1].
- H2O + NAD + N-Succinyl-L-glutamate 5-semialdehyde -> N-Succinyl-L-glutamate + NADH + 2 H+ in the cytosol. N-succinyl-L-glutamate 5-semialdehyde:NAD+ oxidoreductase (EC 1.2.1.-, 1.2.1.71), encoded by WP_023337151.1.
- H2O + L-Arginine -> Citrulline + NH3 in the cytosol. L-Arginine iminohydrolase (EC 3.5.3.6), encoded by arcA [WP_014882312.1].
- N-Acetyl-L-citrulline + H2O <-> Acetate + Citrulline in the cytosol. N-acetyl-L-citrulline amidohydrolase (EC 3.5.1.16), encoded by argE [WP_014885690.1].
- H2O + N-Acetylornithine <-> Acetate + Ornithine in the cytosol. N2-Acetyl-L-ornithine amidohydrolase (EC 3.5.1.14, 3.5.1.16), encoded by argE [WP_014885690.1].
- Ornithine + H+ -> Putrescine + CO2 in the cytosol. L-ornithine carboxy-lyase (putrescine-forming) (EC 4.1.1.17), encoded by WP_014883022.1 or WP_023337770.1.
- Ornithine + Carbamoylphosphate -> Phosphate + H+ + Citrulline in the cytosol. Carbamoyl-phosphate:L-ornithine carbamoyltransferase (EC 2.1.3.3), encoded by WP_014882319.1 or WP_023336702.1.
- 4-Guanidinobutanamide + H2O -> 4-Guanidinobutanoate + NH3 in the cytosol. 4-Guanidinobutanamide amidohydrolase (EC 3.5.1.4), encoded by WP_014882987.1 or LCD42_RS04210 [WP_014882669.1].
- L-Arginine + H+ -> Agmatine + CO2 in the cytosol. L-arginine carboxy-lyase (agmatine-forming) (EC 4.1.1.19), encoded by speA [WP_014885182.1].
- H2O + Agmatine -> Urea + Putrescine in the cytosol. Agmatine amidinohydrolase (EC 3.5.3.11), encoded by speB [WP_002434404.1].
- L-Arginine + Succinyl-CoA -> N2-Succinyl-L-arginine + CoA + H+ in the cytosol. succinyl-CoA:L-arginine N2-succinyltransferase (EC 2.3.1.109), encoded by astA [WP_023332758.1].
- 2 H2O + 2 H+ + N2-Succinyl-L-arginine -> CO2 + 2 NH3 + N2-Succinyl-L-ornithine in the cytosol. N2-succinyl-L-arginine iminohydrolase (decarboxylating) (EC 2.6.1.69, 3.5.3.23), encoded by WP_023337152.1.
- H2O + NAD + gamma-glutamyl-gamma-butyraldehyde -> NADH + 2 H+ + gamma-Glutamyl-GABA in the cytosol. rxn05126 (EC 1.2.1.-), encoded by WP_038421179.1.
- Allophanate + H2O + 3 H+ -> 2 CO2 + 2 NH3 in the cytosol. Urea-1-carboxylate amidohydrolase (EC 3.5.1.54), encoded by WP_023336926.1 and WP_193130582.1.